Carbon fixation in photosynthetic organisms in an organism or community that the file does not name
Subsystem of Neuro SBML fbc format (chaplenf/microBiome-v2.1), a genome-scale metabolic model of an organism or community that the file does not name. It holds 5 reactions and 6 genes.
The model file names no subsystems; reactions are grouped by the subsystem or pathway that their identifiers have in BiGG, VMH, KEGG or MetaCyc, so a group may be only a fragment of its pathway.

1. D-Fructose-6-phosphate D-erythrose-4-phosphate-lyase, EC 4.1.2.22
   Phosphate + H+ + D-fructose-6-phosphate ⇌ H2O + Acetylphosphate + D-Erythrose4-phosphate  (cytosol)
   Genes: peg__SBML_DOT__2038 [peg_._2038]

2. Sedoheptulose 1,7-bisphosphate D-glyceraldehyde-3-phosphate-lyase, EC 4.1.2.-, 4.1.2.13
   Sedoheptulose 1,7-bisphosphate ⇌ Glycerone-phosphate + D-Erythrose4-phosphate  (cytosol)
   Genes: peg__SBML_DOT__310 [peg_._310]

3. D-Fructose 6-phosphate:D-glyceraldehyde-3-phosphate glycolaldehyde, EC 2.2.1.1
   D-fructose-6-phosphate + Glyceraldehyde3-phosphate ⇌ D-Xylulose5-phosphate + D-Erythrose4-phosphate  (cytosol)
   Genes: peg__SBML_DOT__314 [peg_._314]

4. ATP:D-ribulose-5-phosphate 1-phosphotransferase, EC 2.7.1.19
   ATP + D-Ribulose5-phosphate ⇌ ADP + D-Ribulose 1,5-bisphosphate  (cytosol)
   Genes: peg__SBML_DOT__1414 [peg_._1414]

5. D-Ribulose 1,5-bisphosphate carboxy-lyase (dimerizing), EC 4.1.1.39
   20 H2O + O2 + 19 CO2 + 20 D-Ribulose 1,5-bisphosphate → 40 H+ + 39 3-Phosphoglycerate + 2-Phosphoglycolate  (cytosol)
   Genes: peg__SBML_DOT__1841 [peg_._1841] and peg__SBML_DOT__1842 [peg_._1842]

Genes: peg__SBML_DOT__2038, peg__SBML_DOT__310, peg__SBML_DOT__1414, peg__SBML_DOT__314, peg__SBML_DOT__1841, peg__SBML_DOT__1842